Cardiolipin Biosynthesis CL(15:0/a-15:0/a-21:0/i-22:0) (SMP0222498)

Organism: Homo sapiens
Category: Metabolic

Summary:
Cardiolipin (CL) is an important component of the inner mitochondrial membrane where it constitutes about 20% of the total lipid composition. It is essential for the optimal function of numerous enzymes that are involved in mitochondrial energy metabolism (Wikipedia). Cardiolipin biosynthesis occurs mainly in the mitochondria, but there also exists an alternative synthesis route for CDP-diacylglycerol that takes place in the endoplasmic reticulum. This second route may supplement this pathway. All membrane-localized enzymes are coloured dark green in the image. First, dihydroxyacetone phosphate (or glycerone phosphate) from glycolysis is used by the cytosolic enzyme glycerol-3-phosphate dehydrogenase [NAD(+)] to synthesize sn-glycerol 3-phosphate. Second, the mitochondrial outer membrane enzyme glycerol-3-phosphate acyltransferase esterifies an acyl-group to the sn-1 position of sn-glycerol 3-phosphate to form 1-acyl-sn-glycerol 3-phosphate (lysophosphatidic acid or LPA). Third, the enzyme 1-acyl-sn-glycerol-3-phosphate acyltransferase converts LPA into phosphatidic acid (PA or 1,2-diacyl-sn-glycerol 3-phosphate) by esterifying an acyl-group to the sn-2 position of the glycerol backbone. PA is then transferred to the inner mitochondrial membrane to continue cardiolipin synthesis. Fourth, magnesium-dependent phosphatidate cytidylyltransferase catalyzes the conversion of PA into CDP-diacylglycerol. Fifth, CDP-diacylglycerol--glycerol-3-phosphate 3-phosphatidyltransferase synthesizes phosphatidylglycerophosphate (PGP). Sixth, phosphatidylglycerophosphatase and protein-tyrosine phosphatase dephosphorylates PGP to form phosphatidylglycerol (PG). Last, cardiolipin synthase catalyzes the synthesis of cardiolipin by transferring a phosphatidyl group from a second CDP-diacylglycerol to PG. It requires a divalent metal cation cofactor.

Reactions among these elements:
1. Dihydroxyacetone phosphate + NADH => Glycerol 3-phosphate + NAD; catalysed by Glycerol-3-phosphate dehydrogenase [NAD(+)], cytoplasmic (GPD1)
2. CDP-DG(15:0/15:0) + Glycerol 3-phosphate => PGP(15:0/15:0) + Cytidine monophosphate; catalysed by CDP-diacylglycerol--glycerol-3-phosphate 3-phosphatidyltransferase, mitochondrial

Proteins:
Glycerol-3-phosphate dehydrogenase [NAD(+)], cytoplasmic (GPD1, P21695); 1-Acyl-sn-glycerol-3-phosphate acyltransferase epsilon (AGPAT5, Q9NUQ2); Phosphatidate cytidylyltransferase 2 (CDS2, O95674); CDP-diacylglycerol--glycerol-3-phosphate 3-phosphatidyltransferase, mitochondrial (PGS1, Q32NB8); Phosphatidylglycerophosphatase and protein-tyrosine phosphatase 1 (PTPMT1, Q8WUK0); Cardiolipin synthase (CRLS1, Q9UJA2); Glycerol-3-phosphate acyltransferase

Genes in the diagram:
GPAM

Metabolites:
CDP-DG(15:0/15:0); Coenzyme A; Cytidine monophosphate; Cytidine triphosphate; Dihydroxyacetone phosphate; Glycerol 3-phosphate; Hydrogen Ion; LysoPA(15:0/0:0); NAD; NADH; Oleoyl-CoA; PA(15:0/15:0); PG(16:0/16:0); PGP(15:0/15:0); Phosphate; Pyrophosphate; Tetradecanoyl-CoA ; Water

References:
PMID 16678169, PMID 21173190, PMID 22409430, PMID 16460752, PMID 24549054, PMID 7772607, PMID 14702039, PMID 17974005